Cardiolipin Biosynthesis CL(18:0/16:1(9Z)/18:1(9Z)/18:0) (SMP0027990, PW028867)

Organism: Homo sapiens
Category: Metabolite Pathway / Metabolic

Summary:
Cardiolipin (CL) is an important component of the inner mitochondrial membrane where it constitutes about 20% of the total lipid composition. It is essential for the optimal function of numerous enzymes that are involved in mitochondrial energy metabolism. (Wikipedia) Cardiolipin biosynthesis occurs mainly in the mitochondria, but there also exists an alternative synthesis route for CDP-diacylglycerol that takes place in the endoplasmic reticulum. This second route may supplement this pathway. All membrane-localized enzymes are coloured dark green in the image. First, dihydroxyacetone phosphate (or glycerone phosphate) from glycolysis is used by the cytosolic enzyme glycerol-3-phosphate dehydrogenase [NAD(+)] to synthesize sn-glycerol 3-phosphate. Second, the mitochondrial outer membrane enzyme glycerol-3-phosphate acyltransferase esterifies an acyl-group to the sn-1 position of sn-glycerol 3-phosphate to form 1-acyl-sn-glycerol 3-phosphate (lysophosphatidic acid or LPA). Third, the enzyme 1-acyl-sn-glycerol-3-phosphate acyltransferase converts LPA into phosphatidic acid (PA or 1,2-diacyl-sn-glycerol 3-phosphate) by esterifying an acyl-group to the sn-2 position of the glycerol backbone. PA is then transferred to the inner mitochondrial membrane to continue cardiolipin synthesis. Fourth, magnesium-dependent phosphatidate cytidylyltransferase catalyzes the conversion of PA into CDP-diacylglycerol. Fifth, CDP-diacylglycerol--glycerol-3-phosphate 3-phosphatidyltransferase synthesizes phosphatidylglycerophosphate (PGP). Sixth, phosphatidylglycerophosphatase and protein-tyrosine phosphatase dephosphorylates PGP to form phosphatidylglycerol (PG). Last, cardiolipin synthase catalyzes the synthesis of cardiolipin by transferring a phosphatidyl group from a second CDP-diacylglycerol to PG. It requires a divalent metal cation cofactor.

Proteins:
Phosphatidate cytidylyltransferase 2 (CDS2, O95674); Cardiolipin synthase (CRLS1, Q9UJA2); CDP-diacylglycerol--glycerol-3-phosphate 3-phosphatidyltransferase, mitochondrial (PGS1, Q32NB8); Glycerol-3-phosphate acyltransferase 1, mitochondrial (GPAM, Q9HCL2); Glycerol-3-phosphate dehydrogenase [NAD(+)], cytoplasmic (GPD1, P21695); Phosphatidylglycerophosphatase and protein-tyrosine phosphatase 1 (PTPMT1, Q8WUK0); 1-acyl-sn-glycerol-3-phosphate acyltransferase epsilon (AGPAT5, Q9NUQ2)

Metabolites:
CDP-DG(18:0/16:1(9Z)); CDP-DG(18:1(9Z)/18:0); CL(18:0/16:1(9Z)/18:1(9Z)/18:0); Coenzyme A; Cytidine monophosphate; Cytidine triphosphate; Dihydroxyacetone phosphate; Glycerol 3-phosphate; Hydrogen Ion; LPA(18:0/0:0); NAD; NADH; PA(18:0/16:1(9Z)); PG(18:0/16:1(9Z)); PGP(18:0/16:1(9Z)); Palmitoleyl-CoA; Phosphate; Pyrophosphate; Stearoyl-CoA; Water

Reactions:
1. NADH + Dihydroxyacetone phosphate + Hydrogen Ion => NAD + Glycerol 3-phosphate; enzyme: Glycerol-3-phosphate dehydrogenase [NAD(+)], cytoplasmic (GPD1)
2. Stearoyl-CoA + Glycerol 3-phosphate => Coenzyme A + LPA(18:0/0:0); enzyme: Glycerol-3-phosphate acyltransferase 1, mitochondrial (GPAM)
3. LPA(18:0/0:0) + Palmitoleyl-CoA => Coenzyme A + PA(18:0/16:1(9Z)); enzyme: 1-acyl-sn-glycerol-3-phosphate acyltransferase epsilon (AGPAT5)
4. Cytidine triphosphate + PA(18:0/16:1(9Z)) => Pyrophosphate + CDP-DG(18:0/16:1(9Z)); enzyme: Phosphatidate cytidylyltransferase 2 (CDS2); EC 2.7.7.41
5. CDP-DG(18:0/16:1(9Z)) + Glycerol 3-phosphate => Cytidine monophosphate + PGP(18:0/16:1(9Z)); enzyme: CDP-diacylglycerol--glycerol-3-phosphate 3-phosphatidyltransferase, mitochondrial (PGS1); EC 2.7.8.5
6. Water + PGP(18:0/16:1(9Z)) => PG(18:0/16:1(9Z)) + Phosphate; enzyme: Phosphatidylglycerophosphatase and protein-tyrosine phosphatase 1 (PTPMT1)
7. CDP-DG(18:1(9Z)/18:0) + PG(18:0/16:1(9Z)) => Cytidine monophosphate + CL(18:0/16:1(9Z)/18:1(9Z)/18:0); enzyme: Cardiolipin synthase (CRLS1)

Linked pathways:
Glycolysis via Dihydroxyacetone phosphate

References:
PMID 16678169, PMID 21173190, PMID 22409430, PMID 18238778, PMID 16460752, PMID 24549054, PMID 7772607, PMID 14702039, PMID 17974005